One subsystem of RA7 (SystemsBioinformatics/pub-data), a genome-scale metabolic model of Pseudomonas putida KT2440: 6 reactions and 4 genes.

1. dTDP kinase, EC 2.7.4.6
   ATP + dTDP -> ADP + dTTP  (system)
   Genes: PP_0849

2. dUDP kinase, EC 2.7.4.6
   ATP + dUDP -> ADP + dUTP  (system)
   Genes: PP_0849

3. deoxyuridine 5'-triphosphate nucleotidohydrolase;dUTPase;dUTP pyrophosphohydrolase;deoxyuridine triphosphatase;dUTP diphosphatase, EC 3.6.1.23, 3.6.1.9
   dUTP + H2O -> dUMP + diphosphate + H+  (system)
   Genes: PP_5286

4. thymidylate synthase;dTMP synthase;5,10-methylenetetrahydrofolate:dUMP C-methyltransferase, EC 2.1.1.45
   dUMP + (-)CH2H4folate -> DIHYDROFOLATE-GLU-N + dTMP  (system)
   Genes: PP_5141

5. CDP reductase, EC 1.17.4.1
   CDP + Red-Thioredoxin -> dCDP + Ox-Thioredoxin + H2O  (system)
   Genes: PP_1179

6. dCDP kinase, EC 2.7.4.6
   ATP + dCDP -> ADP + dCTP  (system)
   Genes: PP_0849

Subsystem: pyrimidine deoxyribonucleotides de novo biosynthesis I